curated_model_2017_09_20_15:41:54 (gulermalaria/iPfal17_curation): Fructose and mannose metabolism
Organism: an organism or community that the file does not name
3 reactions and 4 genes.
The model file names no subsystems; reactions are grouped by the subsystem or pathway that their identifiers have in BiGG, VMH, KEGG or MetaCyc, so a group may be only a fragment of its pathway.

- GDP 4 dehydro 6 deoxy D mannose + H + Nicotinamide adenine dinucleotide phosphate reduced -> GDP L fucose + Nicotinamide adenine dinucleotide phosphate in the cytoplasm. GDP-L-fucose synthase (EC 1.1.1.271), encoded by PF10_0137.
- D_Glucose + H + Nicotinamide adenine dinucleotide phosphate -> Nicotinamide adenine dinucleotide phosphate reduced + D_Sorbitol in the cytoplasm. D sorbitol reductase (EC 1.1.1.19, 1.1.1.2, 1.1.1.21), encoded by MAL13P1_324.
- GTP + H + D Mannose 1 phosphate -> GDP D mannose + Diphosphate in the cytoplasm. Mannose 1 phosphate guanylyltransferase (EC 2.7.7.13), encoded by PF14_0774 or PFL0675c.

Genes: PF10_0137, MAL13P1_324, PF14_0774, PFL0675c